dimethyl sulfide biosynthesis from methionine in Diaphorobacter nitroreducens
Subsystem of Diaphorobacter-nitroreducens (paromita98/RECONSTRUCTION-OF-GENOME-SCALE-METABOLIC-MODEL), a genome-scale metabolic model of Diaphorobacter nitroreducens. It holds 4 reactions and 4 genes.

1. L-methionine methanethiol-lyase (deaminating;2-oxobutanoate-forming), EC 4.4.1.11
   H2O + L-Methionine → NH3 + MTTL + 2-Oxobutyrate  (cytosol)
   Genes: NZ_CP016278_1_1361499_1362770 or NZ_CP016278_1_3646229_3644937 or NZ_CP016278_1_561856_563037 or NZ_CP016278_1_653906_652641
   KEGG R00654; MetaNetX MNXR101474

2. Selenomethionine methanethiol-lyase (deaminating), EC 4.4.1.11
   H2O + Selenomethionine ⇌ NH3 + 2-Oxobutyrate + Methaneselenol  (cytosol)
   Genes: NZ_CP016278_1_1361499_1362770 or NZ_CP016278_1_3646229_3644937 or NZ_CP016278_1_561856_563037 or NZ_CP016278_1_653906_652641
   KEGG R04770; MetaNetX MNXR109104

3. L-methionine methanethiol-lyase, EC 4.4.1.11
   L-Methionine ⇌ MTTL + 2-Aminobut-2-enoate  (cytosol)
   Genes: NZ_CP016278_1_1361499_1362770 or NZ_CP016278_1_3646229_3644937 or NZ_CP016278_1_561856_563037 or NZ_CP016278_1_653906_652641
   KEGG R08635; MetaNetX MNXR112155

4. 2-Aminobut-2-enoate aminohydrolase (spontaneous), EC 4.4.1.2
   H2O + 2-Aminobut-2-enoate → NH3 + 2-Oxobutyrate  (cytosol)
   Genes: NZ_CP016278_1_1361499_1362770 or NZ_CP016278_1_3646229_3644937 or NZ_CP016278_1_561856_563037 or NZ_CP016278_1_653906_652641
   KEGG R08637; MetaNetX MNXR112157

Genes: NZ_CP016278_1_1361499_1362770, NZ_CP016278_1_3646229_3644937, NZ_CP016278_1_561856_563037, NZ_CP016278_1_653906_652641